Miscellaneous in Salmonella enterica subsp enterica serovar Newport str CVM 35185
Subsystem of AGORA2 Salmonella enterica subsp enterica serovar Newport str CVM 35185, a genome-scale metabolic model of Salmonella enterica subsp enterica serovar Newport str CVM 35185, version 2.01. It holds 19 reactions and 29 genes.

- ADP + beta-L-Aldose 1-phosphate <-> ADP-aldose + hydrogenphosphate in the cytosol. ADP:alpha-D-aldose-1-phosphate adenylyltransferase, encoded by WP_001092256.1.
- Amide + Water <-> R total + Ammonium in the cytosol. Amide hydrolase, encoded by SEEN185_RS43920 or WP_000800208.1.
- 2,3-bisphosphonato-D-glycerate(5-) + ATP + proton <-> ADP + Cyclic 2,3-bisphospho-D-glycerate + hydrogenphosphate in the cytosol. cyclic 2,3-diphosphoglycerate synthase, encoded by WP_001219244.1 or SEEN185_RS34210.
- L-arginine + Glyceraldehyde 3-phosphate <-> proton + L-N2-(2-Carboxyethyl)arginine + hydrogenphosphate in the cytosol. D-Glyceraldehyde 3-phosphate phosphatase, encoded by WP_000357288.1 or SEEN185_RS23965.
- Carbon dioxide + Water <-> proton + Bicarbonate in the cytosol. Carboxylic Acid Dissociation (EC 4.2.1.1), encoded by SEEN185_RS37670 or WP_000651591.1.
- Peptidylproline-(Omega=0) <-> Peptidylproline-(Omega=180) in the cytosol. Peptidylproline Cis-Trans-Isomerase (EC 5.2.1.8), encoded by WP_000969420.1 or WP_000861341.1.
- Histone-N6-Acetyl-L-Lysine + Coenzyme A <-> Histone-L-Lysine + Acetyl-CoA in the cytosol. Histone Acetyltransferase (EC 2.3.1.48), encoded by WP_000965732.1.
- tRNA-Containing-N7-Methylguanine + S-Adenosyl-L-homocysteine + proton <-> tRNA-Guanine + S-Adenosyl-L-methionine in the cytosol. S-Adenosyl-L-Methionine:tRNA Guanine N7-Methyltransferase; (EC 2.1.1.33), encoded by WP_000167562.1.
- Peptide-2-[3-Carboxy-3-(Methylammonio)Propyl]-L-Histidine + S-Adenosyl-L-homocysteine + proton <-> Peptide-2-(3-Carboxy-3-Aminopropyl)-L-Histidine + S-Adenosyl-L-methionine in the cytosol. S-Adenosyl-L-Methionine:2- (3-Carboxy-3-Aminopropyl)-L-Histidine Methyltransferase (EC 2.1.1.98), encoded by WP_000068738.1.
- N-Substituted-Aminoacyl-tRNA + Water -> N-Substituted-Amino-Acid + tRNA in the cytosol. Aminoacyl-tRNA Aminoacylhydrolase (EC 3.1.1.29), encoded by SEEN185_RS36995.
- 2-Oxocarboxylate + proton <-> Aldehyde + Carbon dioxide in the cytosol. 2-Oxo-acid carboxy-lyase, encoded by SEEN185_RS43365.
- Primary alcohol + Nicotinamide adenine dinucleotide <-> Aldehyde + proton + Nicotinamide adenine dinucleotide - reduced in the cytosol. primary_alcohol:NAD+ oxidoreductase, encoded by SEEN185_RS45435 or SEEN185_RS36345 or WP_000864928.1 or WP_000152557.1.
- 2-Hydroxymethylnaphthalene + Nicotinamide adenine dinucleotide <-> 2-Naphthaldehyde + proton + Nicotinamide adenine dinucleotide - reduced in the cytosol. alcohol:NAD+ oxidoreductase, encoded by WP_000152557.1 or WP_000864928.1 or SEEN185_RS36345 or SEEN185_RS45435.
- 1-Hydroxymethylnaphthalene + Nicotinamide adenine dinucleotide <-> 1-Naphthaldehyde + proton + Nicotinamide adenine dinucleotide - reduced in the cytosol. alcohol:NAD+ oxidoreductase, encoded by WP_000864928.1 or SEEN185_RS36345 or WP_000152557.1 or SEEN185_RS45435.
- Water + Phosphate monoester <-> proton + alcohol + hydrogenphosphate in the cytosol. Orthophosphoric-monoester phosphohydrolase (alkaline optimum), encoded by WP_000217910.1 or WP_000985583.1.
- Nicotinamide adenine dinucleotide + Peptide diphthamide <-> proton + Nicotinamide + Peptide N-(ADP-D-ribosyl)diphthamide in the cytosol. NAD+:peptide-diphthamide N-(ADP-D-ribosyl)transferase, encoded by WP_000477838.1 or SEEN185_RS32230.
- [Acetyl-CoA carboxylase] phosphate + Water <-> [Acetyl-CoA carboxylase] + proton + hydrogenphosphate in the cytosol. [Acetyl-CoA carboxylase] phosphate phosphohydrolase, encoded by WP_000482224.1.
- Hydrogen peroxide + methanol -> formaldehyde + 2 Water in the cytosol. Peroxidase (Multiple Substrates) (EC 1.11.1.21, 1.11.1.6, 1.11.1.7), encoded by (WP_000019103.1 or SEEN185_RS43985 or SEEN185_RS30715) or (WP_000244731.1 or SEEN185_RS43985).
- Secondary alcohol + Nicotinamide adenine dinucleotide <-> proton + Ketone + Nicotinamide adenine dinucleotide - reduced in the cytosol. Secondary_alcohol:NAD+ oxidoreductase, encoded by WP_000152557.1 or WP_000864928.1 or SEEN185_RS36345 or SEEN185_RS45435.

Genes: WP_001092256.1, SEEN185_RS43920, WP_000800208.1, WP_001219244.1, SEEN185_RS34210, WP_000357288.1, SEEN185_RS23965, SEEN185_RS37670, WP_000651591.1, WP_000969420.1, WP_000861341.1, WP_000965732.1, WP_000167562.1, SEEN185_RS36995, WP_000068738.1, SEEN185_RS43365, WP_000152557.1, WP_000864928.1, SEEN185_RS36345, SEEN185_RS45435, WP_000217910.1, WP_000985583.1, WP_000477838.1, SEEN185_RS32230, WP_000482224.1, WP_000019103.1, SEEN185_RS43985, SEEN185_RS30715, WP_000244731.1